One subsystem of workspaceFinalTests12thSep (franciscozorrilla/Chalmers-iGEM2018), a genome-scale metabolic model of an organism or community that the file does not name: 20 reactions and 15 genes.

1. Very-Long-Chain 3-Oxoacyl Coenzyme A Synthase, EC 2.3.1.199
   malonyl-CoA + palmitoyl-CoA → 3-oxooctadecanoyl-CoA + CO2 + CoA  (system)
   Genes: ELOVL5 or ELOVL1 or ELOVL4 or ELOVL3 or ELOVL7 or ELOVL6 or ELOVL2

2. HMR_2191, EC 1.1.1.330
   3-oxooctadecanoyl-CoA + H+ + NADPH → 3-hydroxyoctadecanoyl-CoA + NADP+  (system)
   Genes: HSD17B12

3. Very-Long-Chain (3R)-3-Hydroxyacyl Coenzyme A Dehydratase, EC 4.2.1.134
   3-hydroxyoctadecanoyl-CoA → (2E)-octadecenoyl-CoA + H2O  (system)
   Genes: HACD3 or HIGD2A or HACD1 or HACD4 or HACD2

4. HMR_2194, EC 1.3.1.93
   (2E)-octadecenoyl-CoA + H+ + NADPH → NADP+ + stearoyl-CoA  (system)
   Genes: TECR or TECRL

5. HMR_2201, EC 2.3.1.199
   malonyl-CoA + stearoyl-CoA → 3-oxoeicosanoyl-CoA + CO2 + CoA  (system)
   Genes: ELOVL5 or ELOVL1 or ELOVL4 or ELOVL3 or ELOVL7 or ELOVL6 or ELOVL2

6. HMR_2202, EC 1.1.1.330
   3-oxoeicosanoyl-CoA + H+ + NADPH → 3-hydroxyeicosanoyl-CoA + NADP+  (system)
   Genes: HSD17B12

7. HMR_2203, EC 4.2.1.134
   3-hydroxyeicosanoyl-CoA → (2E)-eicosenoyl-CoA + H2O  (system)
   Genes: HACD3 or HIGD2A or HACD1 or HACD4 or HACD2

8. HMR_2204, EC 1.3.1.93
   (2E)-eicosenoyl-CoA + H+ + NADPH → eicosanoyl-CoA + NADP+  (system)
   Genes: TECR or TECRL

9. HMR_2205, EC 2.3.1.199
   eicosanoyl-CoA + malonyl-CoA → 3-oxodocosanoyl-CoA + CO2 + CoA  (system)
   Genes: ELOVL5 or ELOVL1 or ELOVL4 or ELOVL3 or ELOVL7 or ELOVL6 or ELOVL2

10. HMR_2208, EC 1.1.1.330
   3-oxodocosanoyl-CoA + H+ + NADPH → 3-hydroxydocosanoyl-CoA + NADP+  (system)
   Genes: HSD17B12

11. HMR_2209, EC 4.2.1.134
   3-hydroxydocosanoyl-CoA → (2E)-docosenoyl-CoA + H2O  (system)
   Genes: HACD3 or HIGD2A or HACD1 or HACD4 or HACD2

12. Very-Long-Chain Enoyl Coenzyme A Reductase, EC 1.3.1.93
   (2E)-docosenoyl-CoA + H+ + NADPH → docosanoyl-CoA + NADP+  (system)
   Genes: TECR or TECRL

13. Very-Long-Chain 3-Oxoacyl Coenzyme A Synthase, EC 2.3.1.199
   docosanoyl-CoA + malonyl-CoA → 3-oxotetracosanoyl-CoA + CO2 + CoA  (system)
   Genes: ELOVL5 or ELOVL1 or ELOVL4 or ELOVL3 or ELOVL7 or ELOVL6 or ELOVL2

14. HMR_2212, EC 1.1.1.330
   3-oxotetracosanoyl-CoA + H+ + NADPH → 3-hydroxytetracosanoyl-CoA + NADP+  (system)
   Genes: HSD17B12

15. HMR_2213, EC 4.2.1.134
   3-hydroxytetracosanoyl-CoA → (2E)-tetracosenoyl-CoA + H2O  (system)
   Genes: HACD3 or HIGD2A or HACD1 or HACD4 or HACD2

16. HMR_2214, EC 1.3.1.93
   (2E)-tetracosenoyl-CoA + H+ + NADPH → NADP+ + tetracosanoyl-CoA  (system)
   Genes: TECR or TECRL

17. Very-Long-Chain 3-Oxoacyl Coenzyme A Synthase, EC 2.3.1.199
   malonyl-CoA + tetracosanoyl-CoA → 3-oxohexacosanoyl-CoA + CO2 + CoA  (system)
   Genes: ELOVL5 or ELOVL1 or ELOVL4 or ELOVL3 or ELOVL7 or ELOVL6 or ELOVL2

18. Very-Long-Chain 3-Oxoacyl Coenzyme A Reductase, EC 1.1.1.330
   3-oxohexacosanoyl-CoA + H+ + NADPH → 3-hydroxyhexacosanoyl-CoA + NADP+  (system)
   Genes: HSD17B12

19. Very-Long-Chain (3R)-3-Hydroxyacyl Coenzyme A Dehydratase, EC 4.2.1.134
   3-hydroxyhexacosanoyl-CoA → (2E)-hexacosenoyl-CoA + H2O  (system)
   Genes: HACD3 or HIGD2A or HACD1 or HACD4 or HACD2

20. Very-Long-Chain Enoyl Coenzyme A Reductase, EC 1.3.1.93
   (2E)-hexacosenoyl-CoA + H+ + NADPH → hexacosanoyl-CoA + NADP+  (system)
   Genes: TECR or TECRL

Genes: ELOVL5, ELOVL1, ELOVL4, ELOVL3, ELOVL7, ELOVL6, ELOVL2, HSD17B12, HACD3, HIGD2A, HACD1, HACD4, HACD2, TECR, TECRL

Subsystem: Fatty acid elongation (even-chain)